One subsystem of Lactobacillus buchneri NRRL B-30929 (Tjmoutinho/Lactobacillus), a genome-scale metabolic model of Lentilactobacillus buchneri NRRL B-30929: 3 reactions and 3 genes.
The model file names no subsystems; reactions are grouped by the subsystem or pathway that their identifiers have in BiGG, VMH, KEGG or MetaCyc, so a group may be only a fragment of its pathway.

1. glutamate racemase, EC 5.1.1.3
   L-Glutamate <-> D-Glutamate  (cytosol)
   Genes: 511437_._3_._peg_._1027 or 511437_._3_._peg_._2084

2. UDP-N-acetylmuramoyl-L-alanine:D-glutamate ligase(ADP-forming), EC 6.3.2.9
   ATP + D-Glutamate + UDP-N-acetylmuramoyl-L-alanine -> ADP + Phosphate + H+ + UDP-N-acetylmuramoyl-L-alanyl-D-glutamate  (cytosol)
   Genes: 511437_._3_._peg_._776

3. UDP-N-acetylmuramate:L-alanine ligase (ADP-forming), EC 6.3.2.8
   ATP + L-Alanine + UDP-MurNAc -> ADP + Phosphate + H+ + UDP-N-acetylmuramoyl-L-alanine  (cytosol)

Genes: 511437_._3_._peg_._776, 511437_._3_._peg_._1027, 511437_._3_._peg_._2084

Subsystem: D-Glutamine and D-glutamate metabolism